Cofactor and Prosthetic Group Biosynthesis in Campylobacter hyointestinalis subsp lawsonii LMG 15993
Subsystem of EMBL GEMs Campylobacter hyointestinalis subsp lawsonii LMG 15993, a genome-scale metabolic model of Campylobacter hyointestinalis subsp lawsonii LMG 15993. It holds 85 reactions and 72 genes.
The model file names no subsystems; reactions are grouped by the subsystem or pathway that their identifiers have in BiGG, VMH, KEGG or MetaCyc, so a group may be only a fragment of its pathway.

- 4-amino-4-deoxychorismate -> 4-Aminobenzoate + H+ + Pyruvate in the cytosol. 4-aminobenzoate synthase (EC 4.1.3.38), encoded by WP_063997980.1 or WP_063998153.1.
- Glyceraldehyde 3-phosphate + H+ + Pyruvate -> CO2 + 1-deoxy-D-xylulose 5-phosphate in the cytosol. 1-deoxy-D-xylulose 5-phosphate synthase (EC 2.2.1.7), encoded by WP_063997744.1.
- 1-deoxy-D-xylulose 5-phosphate + H+ + Nicotinamide adenine dinucleotide phosphate - reduced -> 2-C-methyl-D-erythritol 4-phosphate + Nicotinamide adenine dinucleotide phosphate in the cytosol. 1-deoxy-D-xylulose reductoisomerase (EC 1.1.1.267), encoded by WP_063997626.1.
- 2-C-methyl-D-erythritol 4-phosphate + CTP + H+ -> 4-(cytidine 5'-diphospho)-2-C-methyl-D-erythritol + Diphosphate in the cytosol. 2-C-methyl-D-erythritol 4-phosphate cytidylyltransferase (EC 2.7.7.60), encoded by WP_063998760.1.
- 4-(cytidine 5'-diphospho)-2-C-methyl-D-erythritol + ATP -> 2-phospho-4-(cytidine 5'-diphospho)-2-C-methyl-D-erythritol + ADP + H+ in the cytosol. 4-(cytidine 5'-diphospho)-2-C-methyl-D-erythritol kinase (EC 2.7.1.148), encoded by WP_063998317.1.
- 2-phospho-4-(cytidine 5'-diphospho)-2-C-methyl-D-erythritol -> 2-C-methyl-D-erythritol 2,4-cyclodiphosphate + CMP in the cytosol. 2-C-methyl-D-erythritol 2,4-cyclodiphosphate synthase (EC 4.6.1.12), encoded by WP_063998760.1.
- 1-deoxy-D-xylulose 5-phosphate + Nicotinamide adenine dinucleotide + O-Phospho-4-hydroxy-L-threonine -> CO2 + H+ + 2 H2O + Nicotinamide adenine dinucleotide - reduced + Pyridoxine 5'-phosphate + Phosphate in the cytosol. Pyridoxine 5'-phosphate synthase, encoded by WP_063998115.1 or (WP_063998114.1 and WP_063998115.1).
- O2 + Pyridoxine 5'-phosphate -> Hydrogen peroxide + Pyridoxal 5'-phosphate in the cytosol. Pyridoxine 5'-phosphate oxidase (EC 1.4.3.5), no gene assigned.
- ATP + L-Cysteine + 1-deoxy-D-xylulose 5-phosphate + L-Tyrosine -> 4-Methyl-5-(2-phosphoethyl)-thiazole + L-Alanine + AMP + CO2 + H+ + H2O + Diphosphate + 4-Hydroxy-benzyl alcohol in the cytosol. Thiazole phosphate synthesis, encoded by WP_063998361.1 or WP_063998370.1.
- 2-Methyl-4-amino-5-hydroxymethylpyrimidine diphosphate + 4-Methyl-5-(2-phosphoethyl)-thiazole + H+ -> Diphosphate + Thiamin monophosphate in the cytosol. Thiamine-phosphate diphosphorylase (EC 2.5.1.3), encoded by WP_063998095.1 or WP_063998432.1.
- ATP + Thiamin monophosphate -> ADP + Thiamine diphosphate in the cytosol. Thiamine-phosphate kinase (EC 2.7.4.16), encoded by WP_063997850.1.
- 2-Demethylmenaquinol 8 + S-Adenosyl-L-methionine -> S-Adenosyl-L-homocysteine + H+ + Menaquinol 8 in the cytosol. S-adenosylmethione:2-demthylmenaquinole methyltransferase (menaquinone 8) (EC 2.1.1.163), encoded by WP_063997608.1.
- 5-Amino-6-(5'-phosphoribosylamino)uracil + H+ + Nicotinamide adenine dinucleotide phosphate - reduced -> 5-Amino-6-(5'-phosphoribitylamino)uracil + Nicotinamide adenine dinucleotide phosphate in the cytosol. 5-amino-6-(5-phosphoribosylamino)uracil reductase (EC 1.1.1.193), encoded by WP_063998757.1.
- 5-Amino-6-(5'-phosphoribitylamino)uracil + H2O -> 4-(1-D-Ribitylamino)-5-aminouracil + Phosphate in the cytosol. Pyrimidine phosphatase (EC 3.1.3.-), no gene assigned.
- 4-(1-D-Ribitylamino)-5-aminouracil + 3,4-dihydroxy-2-butanone 4-phosphate -> 6,7-Dimethyl-8-(1-D-ribityl)lumazine + 2 H2O + Phosphate in the cytosol. Riboflavin synthase (EC 2.5.1.78), encoded by WP_063997789.1 and WP_063998581.1.
- 2 6,7-Dimethyl-8-(1-D-ribityl)lumazine -> 4-(1-D-Ribitylamino)-5-aminouracil + Riboflavin in the cytosol. Riboflavin synthase (EC 2.5.1.9), encoded by WP_063997789.1 and WP_063998581.1.
- H+ + Nicotinamide adenine dinucleotide phosphate - reduced + Riboflavin -> Nicotinamide adenine dinucleotide phosphate + Reduced riboflavin in the cytosol. Flavin reductase (EC 1.5.1.41), encoded by WP_034962148.1.
- H+ + Nicotinamide adenine dinucleotide - reduced + Riboflavin -> Nicotinamide adenine dinucleotide + Reduced riboflavin in the cytosol. Flavin reductase (NAD) (EC 1.5.1.41), encoded by WP_034962148.1.
- ATP + Riboflavin -> ADP + FMN + H+ in the cytosol. Riboflavin kinase (EC 2.7.1.26), encoded by WP_082858048.1.
- ATP + FMN + H+ -> Flavin adenine dinucleotide oxidized + Diphosphate in the cytosol. FMN adenylyltransferase (EC 2.7.7.2), encoded by WP_082858048.1.
- L-Aspartate + H+ -> Beta-Alanine + CO2 in the cytosol. Aspartate 1-decarboxylase (EC 4.1.1.15), encoded by WP_063997517.1.
- Beta-Alanine + ATP + (R)-Pantoate -> AMP + H+ + (R)-Pantothenate + Diphosphate in the cytosol. Pantothenate synthase (EC 6.3.2.1), encoded by WP_063998383.1.
- ATP + (R)-Pantothenate -> D-4'-Phosphopantothenate + ADP + H+ in the cytosol. Pantothenate kinase (EC 2.7.1.33), no gene assigned.
- D-4'-Phosphopantothenate + CTP + L-Cysteine -> N-((R)-4-Phosphopantothenoyl)-L-cysteine + CMP + H+ + Diphosphate in the cytosol. Phosphopantothenate-cysteine ligase (EC 6.3.2.5), encoded by WP_063998987.1.
- N-((R)-4-Phosphopantothenoyl)-L-cysteine + H+ -> CO2 + Pantetheine 4'-phosphate in the cytosol. Phosphopantothenoylcysteine decarboxylase (EC 4.1.1.36), encoded by WP_063998987.1.
- ATP + H+ + Pantetheine 4'-phosphate -> Dephospho-CoA + Diphosphate in the cytosol. Pantetheine-phosphate adenylyltransferase (EC 2.7.7.3), encoded by WP_059433303.1.
- ATP + Dephospho-CoA -> ADP + Coenzyme A + H+ in the cytosol. Dephospho-CoA kinase (EC 2.7.1.24), encoded by WP_082858110.1.
- L-Cysteine + Dethiobiotin -> L-Alanine + Biotin + 2 H+ in the cytosol. Biotin synthase (ala-L producing), encoded by WP_063998644.1.
- Dethiobiotin + 2 Sulfur <-> Biotin + Hydrogen sulfide in the cytosol. Biotin synthase (EC 2.8.1.6), no gene assigned.
- Chorismate -> 4-Hydroxybenzoate + Pyruvate in the cytosol. Chorismate pyruvate lyase (EC 4.1.3.40), no gene assigned.
- 4-Hydroxybenzoate + All-trans-Octaprenyl diphosphate -> 3-Octaprenyl-4-hydroxybenzoate + Diphosphate in the cytosol. Hydroxybenzoate octaprenyltransferase (EC 2.5.1.39), encoded by WP_063997631.1.
- 3-Octaprenyl-4-hydroxybenzoate + H+ -> 2-Octaprenylphenol + CO2 in the cytosol. Octaprenyl-hydroxybenzoate decarboxylase (EC 4.1.1.98), encoded by WP_063998649.1 or WP_063998869.1.
- 2-Octaprenylphenol + 0.5 O2 -> 2-Octaprenyl-6-hydroxyphenol in the cytosol. 2-Octaprenylphenol hydroxylase, no gene assigned.
- GTP + H2O -> Cyclic pyranopterin monophosphate + Diphosphate in the cytosol. Cyclic pyranopterin monophosphate synthase (EC 4.1.99.18), no gene assigned.
- Cyclic pyranopterin monophosphate + Cu2+ + 2 MoaD Protein with thiocarboxylate -> 5 H+ + 2 MoaD Protein with carboxylate + Molybdopterin in the cytosol. Molybdopterin synthase, no gene assigned.
- ATP + H+ + MoaD Protein with carboxylate -> MoaD Protein with bound AMP + Diphosphate in the cytosol. Molybdopterin synthase sulfurylase, encoded by WP_063997653.1.
- IscS with bound sulfur + MoaD Protein with bound AMP + Nicotinamide adenine dinucleotide - reduced -> AMP + IscS sulfur acceptor protein + MoaD Protein with thiocarboxylate + Nicotinamide adenine dinucleotide in the cytosol. MoaD sulfuration (nadh, assumed), no gene assigned.
- L-Cysteine + IscS sulfur acceptor protein -> L-Alanine + IscS with bound sulfur in the cytosol. ISC Cysteine desulfuration, encoded by WP_063998890.1.
- ATP + H+ + Molybdopterin -> Adenylated molybdopterin + Diphosphate in the cytosol. Molybdopterin adenylyltransferase (EC 2.7.7.75), encoded by WP_063998168.1.
- Molybdenum cofactor + Adenylated molybdopterin -> AMP + Bis-molybdenum cofactor + Cu2+ in the cytosol. Bis-molybdenum cofactor synthase, encoded by WP_063998176.1 or WP_063998633.1.
- Bis-molybdenum cofactor + GTP + H+ -> Bis-molybdopterin mono-guanine dinucleotide + Diphosphate in the cytosol. Bis-molybdopterin guanine dinucleotide synthase (single GDP), encoded by WP_063997617.1 or WP_082858050.1.
- Bis-molybdopterin mono-guanine dinucleotide + GTP + H+ -> Bis-molybdopterin guanine dinucleotide + Diphosphate in the cytosol. Bis-molybdopterin guanine dinucleotide synthase, encoded by WP_063997617.1 or WP_082858050.1.
- 2 H+ + Molybdate + Adenylated molybdopterin -> AMP + Cu2+ + H2O + Molybdenum cofactor in the cytosol. Molybdenum cofactor synthase, encoded by WP_063998176.1 or WP_063998633.1.
- D-Ribulose 5-phosphate -> 3,4-dihydroxy-2-butanone 4-phosphate + Formate + H+ in the cytosol. 3,4-Dihydroxy-2-butanone-4-phosphate synthase (EC 4.1.99.12), encoded by WP_063998211.1 or WP_063998949.1.
- ATP + Dihydropteroate + L-Glutamate -> ADP + 7,8-Dihydrofolate + H+ + Phosphate in the cytosol. Dihydrofolate synthase (EC 6.3.2.17), encoded by WP_063998993.1.
- 7,8-Dihydrofolate + H+ + Nicotinamide adenine dinucleotide phosphate - reduced <-> Nicotinamide adenine dinucleotide phosphate + 5,6,7,8-Tetrahydrofolate in the cytosol. Dihydrofolate reductase (EC 1.5.1.3), no gene assigned.
- H+ + O-Succinylbenzoyl-CoA -> 1,4-dihydroxy-2-napthoyl-CoA + H2O in the cytosol. 1,4-dihydroxy-2-napthoyl-CoA synthase, no gene assigned.
- 1,4-dihydroxy-2-napthoyl-CoA + H2O -> Coenzyme A + 1,4-Dihydroxy-2-naphthoate + H+ in the cytosol. 1,4-dihydroxy-2-napthoyl-CoA thioesterase, encoded by WP_063998693.1.
- 1,4-Dihydroxy-2-naphthoate + All-trans-Octaprenyl diphosphate -> 2-Demethylmenaquinone 8 + CO2 + H+ + Diphosphate in the cytosol. 1,4-dihydroxy-2-naphthoate octaprenyltransferase, no gene assigned.
- H+ + 1-hydroxy-2-methyl-2-(E)-butenyl 4-diphosphate + Nicotinamide adenine dinucleotide - reduced -> Dimethylallyl diphosphate + H2O + Nicotinamide adenine dinucleotide in the cytosol. 1-hydroxy-2-methyl-2-(E)-butenyl 4-diphosphate reductase (dmpp) (EC 1.17.1.2), encoded by WP_063998507.1 or WP_063998508.1.
- Dimethylallyl diphosphate + Isopentenyl diphosphate -> Geranyl diphosphate + Diphosphate in the cytosol. Dimethylallyltranstransferase (EC 2.5.1.1), encoded by WP_063997522.1.
- Geranyl diphosphate + Isopentenyl diphosphate -> Farnesyl diphosphate + Diphosphate in the cytosol. Geranyltranstransferase (EC 2.5.1.10), encoded by WP_063997522.1.
- Farnesyl diphosphate + 5 Isopentenyl diphosphate -> All-trans-Octaprenyl diphosphate + 5 Diphosphate in the cytosol. Octaprenyl pyrophosphate synthase (EC 2.5.1.90), encoded by WP_063998121.1.
- Farnesyl diphosphate + 8 Isopentenyl diphosphate -> 8 Diphosphate + Undecaprenyl diphosphate in the cytosol. Undecaprenyl diphosphate synthase (EC 2.5.1, 2.5.1.31, 2.5.1.), encoded by WP_063998132.1.
- D-Erythrose 4-phosphate + H2O + Nicotinamide adenine dinucleotide <-> 4-Phospho-D-erythronate + 2 H+ + Nicotinamide adenine dinucleotide - reduced in the cytosol. Erythrose 4-phosphate dehydrogenase (EC 1.2.1.72), encoded by WP_063997806.1.
- 4-Phospho-D-erythronate + Nicotinamide adenine dinucleotide <-> H+ + Nicotinamide adenine dinucleotide - reduced + 2-Oxo-3-hydroxy-4-phosphobutanoate in the cytosol. Erythronate 4-phosphate (4per) dehydrogenase (EC 1.1.1.290), no gene assigned.
- L-Glutamate + 2-Oxo-3-hydroxy-4-phosphobutanoate <-> 2-Oxoglutarate + O-Phospho-4-hydroxy-L-threonine in the cytosol. O-Phospho-4-hydroxy-L-threonine:2-oxoglutarate aminotransferase (EC 2.6.1.52), no gene assigned.
- ATP + GDP -> AMP + H+ + Guanosine 3',5'-bis(diphosphate) in the cytosol. GDP diphosphokinase (EC 2.7.6.5), encoded by WP_063997900.1.
- H2O + Guanosine 3',5'-bis(diphosphate) -> GDP + Diphosphate in the cytosol. Guanosine-3',5'-bis(diphosphate) 3'-diphosphatase (EC 3.1.7.2), encoded by WP_063997900.1.
- GTP + H2O -> 2-Amino-4-hydroxy-6-(erythro-1,2,3-trihydroxypropyl)dihydropteridine triphosphate + Formate + H+ in the cytosol. GTP cyclohydrolase I (EC 3.5.4.16), encoded by WP_063997409.1 or WP_063998888.1.
- 2-Amino-4-hydroxy-6-(erythro-1,2,3-trihydroxypropyl)dihydropteridine triphosphate + H2O -> Dihydroneopterin monophosphate + H+ + Diphosphate in the cytosol. Dihydroneopterin triphosphate pyrophosphatase (EC 3.6.1.67), encoded by WP_034962683.1 or WP_063997813.1.
- Dihydroneopterin monophosphate + H2O -> Dihydroneopterin + Phosphate in the cytosol. Dihydroneopterin monophosphate dephosphorylase (EC 3.6.1.-), encoded by WP_034962683.1 or WP_063997813.1.
- ATP + GTP -> AMP + Guanosine 3'-diphosphate 5'-triphosphate + H+ in the cytosol. GTP diphosphokinase (EC 2.7.6.5), encoded by WP_063997900.1 or WP_063998264.1.
- Guanosine 3'-diphosphate 5'-triphosphate + H2O -> GTP + Diphosphate in the cytosol. Guanosine 3'-diphosphate 5'-triphosphate 3'-diphosphatase (EC 3.1.7.2), encoded by WP_063997900.1.
- 4-Amino-5-hydroxymethyl-2-methylpyrimidine + ATP -> 4-Amino-2-methyl-5-phosphomethylpyrimidine + ADP + H+ in the cytosol. Hydroxymethylpyrimidine kinase (ATP) (EC 2.7.1.49), encoded by WP_063998095.1.
- 4-Amino-2-methyl-5-phosphomethylpyrimidine + ATP -> 2-Methyl-4-amino-5-hydroxymethylpyrimidine diphosphate + ADP in the cytosol. Phosphomethylpyrimidine kinase (EC 2.7.4.7), encoded by WP_063998095.1.
- H+ + 1-hydroxy-2-methyl-2-(E)-butenyl 4-diphosphate + Nicotinamide adenine dinucleotide - reduced -> H2O + Isopentenyl diphosphate + Nicotinamide adenine dinucleotide in the cytosol. 1-hydroxy-2-methyl-2-(E)-butenyl 4-diphosphate reductase (ipdp) (EC 1.17.1.2), encoded by WP_063998507.1 or WP_063998508.1.
- 3-Methyl-2-oxobutanoate + H2O + 5,10-Methylenetetrahydrofolate -> 2-Dehydropantoate + 5,6,7,8-Tetrahydrofolate in the cytosol. 3-methyl-2-oxobutanoate hydroxymethyltransferase (EC 2.1.2.11), encoded by WP_063998413.1.
- 2-Dehydropantoate + H+ + Nicotinamide adenine dinucleotide phosphate - reduced -> Nicotinamide adenine dinucleotide phosphate + (R)-Pantoate in the cytosol. 2-dehydropantoate 2-reductase (EC 1.1.1.169), encoded by WP_034962676.1.
- H2O + Nicotinamide adenine dinucleotide -> AMP + 2 H+ + NMN in the cytosol. NAD diphosphatase (EC 3.6.1.9), encoded by WP_063997972.1.
- ATP + H+ + NMN -> Nicotinamide adenine dinucleotide + Diphosphate in the cytosol. Nicotinamide-nucleotide adenylyltransferase (EC 2.7.7.18), encoded by WP_063997805.1.
- ATP + Nicotinamide adenine dinucleotide -> ADP + H+ + Nicotinamide adenine dinucleotide phosphate in the cytosol. NAD kinase (EC 2.7.1.23), encoded by WP_063997909.1.
- ATP + Deamino-NAD+ + Ammonium -> AMP + H+ + Nicotinamide adenine dinucleotide + Diphosphate in the cytosol. NAD synthase (nh3) (EC 6.3.1.5), encoded by WP_063997995.1.
- H2O + Nicotinamide -> Nicotinate + Ammonium in the cytosol. Nicotinamidase (EC 3.5.1.19), encoded by WP_063997422.1.
- ATP + H2O + Nicotinate + 5-Phospho-alpha-D-ribose 1-diphosphate -> ADP + Nicotinate D-ribonucleotide + Phosphate + Diphosphate in the cytosol. Nicotinic acid mononucleotide pyrophosphorylase (EC 6.3.4.21), no gene assigned.
- Coproporphyrinogen III + 2 H+ + O2 -> 2 CO2 + 2 H2O + Protoporphyrinogen IX in the cytosol. Coproporphyrinogen oxidase (O2 required) (EC 1.3.3.3), encoded by WP_063998866.1 or (WP_063997555.1 and WP_063997968.1).
- 1.5 O2 + Protoporphyrinogen IX -> 3 H2O + Protoporphyrin in the cytosol. Protoporphyrinogen oxidase (aerobic) (EC 1.3.3.4), encoded by WP_063997416.1 or WP_063998487.1.
- Fe2+ + Protoporphyrin -> 2 H+ + Protoheme in the cytosol. Ferrochelatase (EC 4.99.1.1), encoded by WP_063998327.1.
- L-Glutamate 1-semialdehyde <-> 5-Amino-4-oxopentanoate in the cytosol. Glutamate-1-semialdehyde aminotransferase (EC 5.4.3.8), encoded by WP_063997924.1.
- 2 5-Amino-4-oxopentanoate -> H+ + 2 H2O + Porphobilinogen in the cytosol. Porphobilinogen synthase (EC 4.2.1.24), encoded by WP_063997552.1.
- H2O + 4 Porphobilinogen -> Hydroxymethylbilane + 4 Ammonium in the cytosol. Hydroxymethylbilane synthase (EC 4.3.1.8), encoded by WP_063998125.1.
- Hydroxymethylbilane -> H2O + Uroporphyrinogen III in the cytosol. Uroporphyrinogen-III synthase (EC 4.2.1.75), encoded by WP_063998517.1.
- 4 H+ + Uroporphyrinogen III -> 4 CO2 + Coproporphyrinogen III in the cytosol. Uroporphyrinogen decarboxylase (uroporphyrinogen III) (EC 4.1.1.37), encoded by WP_063997637.1.
- L-Glutamyl-tRNA(Glu) + H+ + Nicotinamide adenine dinucleotide phosphate - reduced -> L-Glutamate 1-semialdehyde + Nicotinamide adenine dinucleotide phosphate + TRNA (Glu) in the cytosol. Glutamyl-tRNA reductase (EC 1.2.1.70), encoded by WP_063998122.1.
- ATP + L-Glutamate + TRNA (Glu) -> AMP + L-Glutamyl-tRNA(Glu) + Diphosphate in the cytosol. Glutamyl-tRNA synthetase (EC 6.1.1.24), encoded by WP_063997865.1 and WP_063998617.1.